# Microbial metabolism in diverse environments - Haemophilus parainfluenzae
KEGG pathway hpr01120
Organism: Haemophilus parainfluenzae (Prokaryotes > Bacteria > other Gammaproteobacteria > Haemophilus)
Genes are placed on KEGG's reference pathway by orthology. The organism may not use every step.
Class: Pathway map

Pentose phosphate pathway, oxidative phase, glucose-6P => ribulose-5P (module M00006, complete in this genome):
1. beta-D-Glucose 6-phosphate <=> D-Glucono-1,5-lactone 6-phosphate. beta-D-Glucose 6-phosphate + NADP+ <=> D-Glucono-1,5-lactone 6-phosphate + NADPH + H+ (R02736, EC 1.1.1.363, 1.1.1.49). Catalysed by glucose-6-phosphate 1-dehydrogenase: PARA_07320. Alternatively: beta-D-Glucose 6-phosphate + NAD+ <=> D-Glucono-1,5-lactone 6-phosphate + NADH + H+ (R10907, EC 1.1.1.363). Catalysed by glucose-6-phosphate 1-dehydrogenase: PARA_07320.
2. D-Glucono-1,5-lactone 6-phosphate <=> 6-Phospho-D-gluconate. D-Glucono-1,5-lactone 6-phosphate + H2O <=> 6-Phospho-D-gluconate (R02035, EC 3.1.1.31). Catalysed by 6-phosphogluconolactonase: PARA_07310.
3. 6-Phospho-D-gluconate <=> D-Ribulose 5-phosphate. 6-Phospho-D-gluconate + NADP+ <=> D-Ribulose 5-phosphate + CO2 + NADPH + H+ (R01528, EC 1.1.1.44). Catalysed by 6-phosphogluconate dehydrogenase: PARA_07230. Alternatively: 6-Phospho-D-gluconate + NAD+ <=> D-Ribulose 5-phosphate + CO2 + NADH + H+ (R10221, EC 1.1.1.343). Catalysed by 6-phosphogluconate dehydrogenase: PARA_07230.

Pentose phosphate pathway, non-oxidative phase, fructose-6P => ribose-5P (module M00007, complete in this genome):
1. D-Fructose 6-phosphate + D-Glyceraldehyde 3-phosphate <=> D-Erythrose 4-phosphate + D-Xylulose 5-phosphate (R01067, EC 2.2.1.1). Catalysed by transketolase: PARA_01970.
2. D-Erythrose 4-phosphate + D-Fructose 6-phosphate <=> Sedoheptulose 7-phosphate + D-Glyceraldehyde 3-phosphate. Reaction R08575. No gene is listed for this step.
3. Sedoheptulose 7-phosphate + D-Glyceraldehyde 3-phosphate <=> D-Ribose 5-phosphate + D-Xylulose 5-phosphate (R01641, EC 2.2.1.1). Catalysed by transketolase: PARA_01970.
4. D-Xylulose 5-phosphate <=> D-Ribulose 5-phosphate. D-Ribulose 5-phosphate <=> D-Xylulose 5-phosphate (R01529, EC 5.1.3.1). Catalysed by ribulose-phosphate 3-epimerase: PARA_03900.
5. D-Ribulose 5-phosphate <=> D-Ribose 5-phosphate. D-Ribose 5-phosphate <=> D-Ribulose 5-phosphate (R01056, EC 5.3.1.6). Catalysed by ribose 5-phosphate isomerase A: PARA_06440.

Phosphate acetyltransferase-acetate kinase pathway, acetyl-CoA => acetate (module M00579, complete in this genome):
1. Acetyl-CoA <=> Acetyl phosphate. Acetyl-CoA + Orthophosphate <=> CoA + Acetyl phosphate (R00230, EC 2.3.1.8). Catalysed by phosphate acetyltransferase: PARA_17250.
2. Acetyl phosphate <=> Acetate. ATP + Acetate <=> ADP + Acetyl phosphate (R00315, EC 2.7.2.1). Catalysed by acetate kinase: PARA_17240.

CAM (Crassulacean acid metabolism), dark (module M00168, complete in this genome):
1. Phosphoenolpyruvate + CO2 <=> Oxaloacetate. Orthophosphate + Oxaloacetate <=> H2O + Phosphoenolpyruvate + CO2 (R00345, EC 4.1.1.31). Catalysed by phosphoenolpyruvate carboxylase: PARA_17600.
2. Oxaloacetate <=> (S)-Malate. (S)-Malate + NAD+ <=> Oxaloacetate + NADH + H+ (R00342, EC 1.1.1.37). Catalysed by malate dehydrogenase: PARA_14070.

Pentose phosphate pathway (Pentose phosphate cycle) (module M00004, partly present):
1. beta-D-Glucose 6-phosphate <=> D-Glucono-1,5-lactone 6-phosphate. Reaction R02736 (PARA_07320), as in step 1 of module M00006. Alternatively: Reaction R10907 (PARA_07320), as in step 1 of module M00006.
2. D-Glucono-1,5-lactone 6-phosphate <=> 6-Phospho-D-gluconate. Reaction R02035 (PARA_07310), as in step 2 of module M00006.
3. 6-Phospho-D-gluconate <=> D-Ribulose 5-phosphate. Reaction R01528 (PARA_07230), as in step 3 of module M00006. Alternatively: Reaction R10221 (PARA_07230), as in step 3 of module M00006.
4. D-Ribulose 5-phosphate <=> D-Xylulose 5-phosphate. Reaction R01529 (PARA_03900), as in step 4 of module M00007.
5. From the product of step 3: D-Ribulose 5-phosphate <=> D-Ribose 5-phosphate. Reaction R01056 (PARA_06440), as in step 5 of module M00007.
6. D-Ribose 5-phosphate + D-Xylulose 5-phosphate <=> Sedoheptulose 7-phosphate + D-Glyceraldehyde 3-phosphate. Reaction R01641 (PARA_01970), as in step 3 of module M00007.
7. Sedoheptulose 7-phosphate + D-Glyceraldehyde 3-phosphate <=> D-Erythrose 4-phosphate + D-Fructose 6-phosphate. Reaction R08575. No gene is listed for this step.
8. D-Erythrose 4-phosphate + D-Xylulose 5-phosphate <=> D-Fructose 6-phosphate + D-Glyceraldehyde 3-phosphate. Reaction R01067 (PARA_01970), as in step 1 of module M00007.
9. D-Fructose 6-phosphate <=> alpha-D-Glucose 6-phosphate. alpha-D-Glucose 6-phosphate <=> D-Fructose 6-phosphate (R13199, EC 5.3.1.9). Catalysed by glucose-6-phosphate isomerase: PARA_15140.
10. alpha-D-Glucose 6-phosphate <=> beta-D-Glucose 6-phosphate (R02739, EC 5.1.3.15, 5.3.1.9). Catalysed by glucose-6-phosphate 1-epimerase: PARA_16840; glucose-6-phosphate isomerase: PARA_15140.

Reductive pentose phosphate cycle (Calvin cycle) (module M00165, partly present):
1. CO2 + D-Ribulose 1,5-bisphosphate <=> 3-Phospho-D-glycerate. Reaction R00024. No gene is listed for this step.
2. 3-Phospho-D-glycerate <=> 3-Phospho-D-glyceroyl phosphate. ATP + 3-Phospho-D-glycerate <=> ADP + 3-Phospho-D-glyceroyl phosphate (R01512, EC 2.7.2.3). Catalysed by phosphoglycerate kinase: PARA_08450.
3. 3-Phospho-D-glyceroyl phosphate <=> D-Glyceraldehyde 3-phosphate. Reaction R01061 or R01063. No gene is listed for this step.
4. D-Glyceraldehyde 3-phosphate <=> Glycerone phosphate (R01015, EC 5.3.1.1). Catalysed by triosephosphate isomerase (TIM): PARA_04930.
5. D-Glyceraldehyde 3-phosphate + Glycerone phosphate <=> D-Fructose 1,6-bisphosphate. D-Fructose 1,6-bisphosphate <=> Glycerone phosphate + D-Glyceraldehyde 3-phosphate (R01068, EC 4.1.2.13). Catalysed by fructose-bisphosphate aldolase, class II: PARA_08440.
6. D-Fructose 1,6-bisphosphate <=> D-Fructose 6-phosphate. D-Fructose 1,6-bisphosphate + H2O <=> D-Fructose 6-phosphate + Orthophosphate (R00762, EC 3.1.3.11). Catalysed by fructose-1,6-bisphosphatase II: PARA_05880; fructose-1,6-bisphosphatase I: PARA_18310.
7. D-Fructose 6-phosphate + D-Glyceraldehyde 3-phosphate <=> D-Erythrose 4-phosphate + D-Xylulose 5-phosphate. Reaction R01067 (PARA_01970), as in step 1 of module M00007.
8. D-Erythrose 4-phosphate + Glycerone phosphate <=> Sedoheptulose 1,7-bisphosphate. Sedoheptulose 1,7-bisphosphate <=> Glycerone phosphate + D-Erythrose 4-phosphate (R01829, EC 4.1.2.13). Catalysed by fructose-bisphosphate aldolase, class II: PARA_08440.
9. From the product of step 7: D-Erythrose 4-phosphate + D-Fructose 6-phosphate <=> Sedoheptulose 7-phosphate + D-Glyceraldehyde 3-phosphate. Reaction R08575. No gene is listed for this step.
10. From the product of step 8: Sedoheptulose 1,7-bisphosphate <=> Sedoheptulose 7-phosphate. Reaction R01845. No gene is listed for this step.
11. Sedoheptulose 7-phosphate + D-Glyceraldehyde 3-phosphate <=> D-Ribose 5-phosphate + D-Xylulose 5-phosphate. Reaction R01641 (PARA_01970), as in step 3 of module M00007.
12. D-Ribose 5-phosphate <=> D-Ribulose 5-phosphate. Reaction R01056 (PARA_06440), as in step 5 of module M00007.
13. From the product of step 11: D-Xylulose 5-phosphate <=> D-Ribulose 5-phosphate. Reaction R01529 (PARA_03900), as in step 4 of module M00007.
14. D-Ribulose 5-phosphate <=> D-Ribulose 1,5-bisphosphate. Reaction R01523. No gene is listed for this step.

Formaldehyde assimilation, serine pathway (module M00346, partly present):
1. Glycine <=> L-Serine. 5,10-Methylenetetrahydrofolate + Glycine + H2O <=> Tetrahydrofolate + L-Serine (R00945, EC 2.1.2.1). Catalysed by glycine hydroxymethyltransferase: PARA_01610.
2. L-Serine <=> Hydroxypyruvate. Reaction R00588. No gene is listed for this step.
3. Hydroxypyruvate <=> D-Glycerate. D-Glycerate + NAD+ <=> Hydroxypyruvate + NADH + H+ (R01388, EC 1.1.1.29). Catalysed by glycerate dehydrogenase: PARA_14500.
4. D-Glycerate <=> 2-Phospho-D-glycerate. Reaction R08572. No gene is listed for this step.
5. 2-Phospho-D-glycerate <=> Phosphoenolpyruvate. 2-Phospho-D-glycerate <=> Phosphoenolpyruvate + H2O (R00658, EC 4.2.1.11). Catalysed by enolase 1/2/3: PARA_03210.
6. Phosphoenolpyruvate <=> Oxaloacetate. Reaction R00345 (PARA_17600), as in step 1 of module M00168.
7. Oxaloacetate <=> (S)-Malate. Reaction R00342 (PARA_14070), as in step 2 of module M00168.
8. (S)-Malate <=> L-Malyl-CoA. Reaction R01256. No gene is listed for this step.
9. L-Malyl-CoA <=> Glyoxylate. Reaction R00473. No gene is listed for this step.
10. Glyoxylate <=> Glycine. Reaction R00588. No gene is listed for this step.

Denitrification, nitrate => nitrogen (module M00529, partly present):
1. Nitrate <=> Nitrite. Nitrite + Acceptor + H2O <=> Nitrate + Reduced acceptor (R00798, EC 1.7.99.-). Catalysed by nitrate reductase (cytochrome): PARA_09930; nitrate reductase (cytochrome), electron transfer subunit: PARA_09900.
  Alternative to step 1: Nitrate => Nitrite. 2 Ferrocytochrome + Nitrate <=> 2 Ferricytochrome + Nitrite + H2O (R03071, EC 1.9.6.1). Catalysed by nitrate reductase (cytochrome): PARA_09930.
2. Nitrite <=> Nitric oxide. Nitric oxide + H2O + Ferricytochrome c <=> Nitrite + Ferrocytochrome c + H+ (R00783, EC 1.7.2.1). Catalysed by nitrite reductase (NO-forming): PARA_18490. Alternatively: Nitric oxide + H2O + Oxidized azurin <=> Nitrite + Reduced azurin + H+ (R00785, EC 1.7.2.1). Catalysed by nitrite reductase (NO-forming): PARA_18490.
3. Nitric oxide <=> Nitrous oxide. 2 Nitric oxide + 2 Ferrocytochrome c + 2 H+ <=> Nitrous oxide + 2 Ferricytochrome c + H2O (R00294, EC 1.7.2.5). Catalysed by nitric oxide reductase subunit B: norB (PARA_00150).
4. Nitrous oxide <=> Nitrogen. Reaction R02804. No gene is listed for this step.

Further reactions:
  Acetyl-CoA <=> Malonyl-CoA. ATP + Acetyl-CoA + HCO3- <=> ADP + Orthophosphate + Malonyl-CoA (R00742, EC 6.4.1.2). Catalysed by acetyl-CoA carboxylase, biotin carboxylase subunit: PARA_08890; acetyl-CoA carboxylase carboxyl transferase subunit alpha: PARA_10620; acetyl-CoA carboxylase carboxyl transferase subunit beta: PARA_18530; acetyl-CoA carboxylase biotin carboxyl carrier protein: PARA_08880.
  Succinate <=> Fumarate. Quinone + Succinate <=> Hydroquinone + Fumarate (R02164, EC 1.3.5.1). Catalysed by succinate dehydrogenase cytochrome b subunit: PARA_05120; succinate dehydrogenase flavoprotein subunit: PARA_09580; succinate dehydrogenase iron-sulfur subunit: PARA_09570; succinate dehydrogenase subunit C: PARA_09560; succinate dehydrogenase subunit D: PARA_09550.
  Fumarate <=> (S)-Malate. (S)-Malate <=> Fumarate + H2O (R01082, EC 4.2.1.2). Catalysed by fumarate hydratase, class II: PARA_19800.
  2-Hydroxymuconate <=> gamma-Oxalocrotonate (R03966, EC 5.3.2.6). Catalysed by 4-oxalocrotonate tautomerase: PARA_02190.
  2-Hydroxy-5-methyl-cis,cis-muconate <=> 2-Oxo-5-methyl-cis-muconate (R05389, EC 5.3.2.6). Catalysed by 4-oxalocrotonate tautomerase: PARA_02190.
  Succinate <=> Succinyl-CoA. ATP + Succinate + CoA <=> ADP + Orthophosphate + Succinyl-CoA (R00405, EC 6.2.1.5). Catalysed by succinyl-CoA synthetase alpha subunit: PARA_15300; succinyl-CoA synthetase beta subunit: PARA_15290.
  2-Oxoglutarate <=> L-Glutamate. L-Glutamate + NADP+ + H2O <=> 2-Oxoglutarate + Ammonia + NADPH + H+ (R00248, EC 1.4.1.4). Catalysed by glutamate dehydrogenase (NADP+): PARA_02080.
  (R)-2-Hydroxyglutarate <=> 2-Oxoglutarate (R13036, EC 1.1.-.-). Catalysed by (R)-2-hydroxyglutarate dehydrogenase: PARA_19680.
  CO2 <=> Formate. CO2 + Hydrogen <=> Formate (R12754, EC 1.17.98.5). Catalysed by formate dehydrogenase (hydrogenase) / hydrogen-dependent carbon dioxide reductase: fdhF (PARA_17740), fdhF (PARA_17750).
  10-Formyltetrahydrofolate <=> 5,10-Methenyltetrahydrofolate. 5,10-Methenyltetrahydrofolate + H2O <=> 10-Formyltetrahydrofolate + H+ (R01655, EC 3.5.4.9). Catalysed by methylenetetrahydrofolate dehydrogenase (NADP+) / methenyltetrahydrofolate cyclohydrolase: PARA_09320.
  5,10-Methenyltetrahydrofolate <=> 5,10-Methylenetetrahydrofolate. 5,10-Methylenetetrahydrofolate + NADP+ <=> 5,10-Methenyltetrahydrofolate + NADPH (R01220, EC 1.5.1.5). Catalysed by methylenetetrahydrofolate dehydrogenase (NADP+) / methenyltetrahydrofolate cyclohydrolase: PARA_09320.
  5,10-Methylenetetrahydrofolate <=> 5-Methyltetrahydrofolate. 5-Methyltetrahydrofolate + NAD+ <=> 5,10-Methylenetetrahydrofolate + NADH + H+ (R07168, EC 1.5.1.54). Catalysed by methylenetetrahydrofolate reductase (NADH): PARA_17000.
  (2R)-3-Sulfolactate <=> 3-Sulfopyruvate. (2R)-3-Sulfolactate + NAD+ <=> 3-Sulfopyruvate + NADH + H+ (R07136, EC 1.1.1.37). Catalysed by malate dehydrogenase: PARA_14070.
  L-Aspartate <=> 4-Phospho-L-aspartate. ATP + L-Aspartate <=> ADP + 4-Phospho-L-aspartate (R00480, EC 2.7.2.4). Catalysed by aspartate kinase: PARA_14700; bifunctional aspartokinase / homoserine dehydrogenase 1: PARA_11330.
  4-Phospho-L-aspartate <=> L-Aspartate 4-semialdehyde. L-Aspartate 4-semialdehyde + Orthophosphate + NADP+ <=> 4-Phospho-L-aspartate + NADPH + H+ (R02291, EC 1.2.1.11). Catalysed by aspartate-semialdehyde dehydrogenase: PARA_05930.
  3-Oxopropanoate <=> Acetyl-CoA. 3-Oxopropanoate + CoA + NAD+ <=> Acetyl-CoA + CO2 + NADH + H+ (R00705, EC 1.2.1.18, 1.2.1.27). Catalysed by malonate-semialdehyde dehydrogenase (acetylating) / methylmalonate-semialdehyde dehydrogenase: PARA_09440.
  3-Oxopropanoate <=> Acetyl-CoA. 3-Oxopropanoate + CoA + NADP+ <=> Acetyl-CoA + CO2 + NADPH + H+ (R00706, EC 1.2.1.18). Catalysed by malonate-semialdehyde dehydrogenase (acetylating) / methylmalonate-semialdehyde dehydrogenase: PARA_09440.
  D-Fructose 6-phosphate <=> D-Fructose 1,6-bisphosphate. ATP + D-Fructose 6-phosphate <=> ADP + D-Fructose 1,6-bisphosphate (R00756, EC 2.7.1.11). Catalysed by 6-phosphofructokinase 1: PARA_09800.
  Oxaloacetate <=> Phosphoenolpyruvate. ATP + Oxaloacetate <=> ADP + Phosphoenolpyruvate + CO2 (R00341, EC 4.1.1.49). Catalysed by phosphoenolpyruvate carboxykinase (ATP): PARA_03730.
  (S)-Malate <=> Pyruvate + CO2. (S)-Malate + NADP+ <=> Pyruvate + CO2 + NADPH + H+ (R00216, EC 1.1.1.40). Catalysed by malate dehydrogenase (oxaloacetate-decarboxylating)(NADP+): PARA_18380.
  Nitrite <=> Ammonia. Ammonia + 2 H2O + 6 Ferricytochrome c <=> Nitrite + 6 Ferrocytochrome c + 6 H+ (R05712, EC 1.7.2.2). Catalysed by nitrite reductase (cytochrome c-552): PARA_00800.
  Glycolate <=> Glyoxylate. Glycolate + NAD+ <=> Glyoxylate + NADH + H+ (R00717, EC 1.1.1.29). Catalysed by glycerate dehydrogenase: PARA_14500.
  Pyruvate <=> Phosphoenolpyruvate. ATP + Pyruvate <=> ADP + Phosphoenolpyruvate (R00200, EC 2.7.1.40). Catalysed by pyruvate kinase: PARA_15110.
  Pyruvate <=> Acetyl-CoA. Pyruvate + CoA + NAD+ <=> Acetyl-CoA + CO2 + NADH + H+ (R00209, EC 1.2.1.104). Catalysed by pyruvate dehydrogenase E1 component: PARA_19380; dihydrolipoyl dehydrogenase: PARA_19360; pyruvate dehydrogenase E2 component (dihydrolipoyllysine-residue acetyltransferase): PARA_19370.
  Pyruvate <=> Acetyl-CoA. Acetyl-CoA + Formate <=> CoA + Pyruvate (R00212, EC 2.3.1.54). Catalysed by formate C-acetyltransferase: PARA_03060.
  2-Oxoglutarate <=> Succinyl-CoA. 2-Oxoglutarate + CoA + NAD+ <=> Succinyl-CoA + CO2 + NADH + H+ (R08549, EC 1.2.1.105). Catalysed by 2-oxoglutarate dehydrogenase E1 component: PARA_15260; dihydrolipoyl dehydrogenase: PARA_19360; 2-oxoglutarate dehydrogenase E2 component (dihydrolipoamide succinyltransferase): PARA_15270.
  L-Glutamate <=> L-Glutamyl-tRNA(Glu). tRNA(Glu) + L-Glutamate + ATP <=> L-Glutamyl-tRNA(Glu) + Diphosphate + AMP (R05578, EC 6.1.1.17). Catalysed by glutamyl-tRNA synthetase: PARA_10460.
  L-Glutamyl-tRNA(Glu) <=> (S)-4-Amino-5-oxopentanoate. L-Glutamyl-tRNA(Glu) + NADPH + H+ <=> (S)-4-Amino-5-oxopentanoate + tRNA(Glu) + NADP+ (R04109, EC 1.2.1.70). Catalysed by glutamyl-tRNA reductase: PARA_19220.
  (S)-4-Amino-5-oxopentanoate <=> 5-Aminolevulinate. 5-Aminolevulinate <=> (S)-4-Amino-5-oxopentanoate (R02272, EC 5.4.3.8). Catalysed by glutamate-1-semialdehyde 2,1-aminomutase: PARA_17330.
  5-Aminolevulinate <=> Porphobilinogen. 2 5-Aminolevulinate <=> Porphobilinogen + 2 H2O (R00036, EC 4.2.1.24). Catalysed by porphobilinogen synthase: PARA_02090.
  Porphobilinogen <=> Hydroxymethylbilane. 4 Porphobilinogen + H2O <=> Hydroxymethylbilane + 4 Ammonia (R00084, EC 2.5.1.61). Catalysed by hydroxymethylbilane synthase: PARA_04960.
  Hydroxymethylbilane <=> Uroporphyrinogen III. Hydroxymethylbilane <=> Uroporphyrinogen III + H2O (R03165, EC 4.2.1.75). Catalysed by uroporphyrinogen-III synthase: PARA_04970.
  Uroporphyrinogen III <=> Precorrin 2. 2 S-Adenosyl-L-methionine + Uroporphyrinogen III <=> 2 S-Adenosyl-L-homocysteine + Precorrin 2 (R03194, EC 2.1.1.107). Catalysed by uroporphyrin-III C-methyltransferase: PARA_04980.
  3-Phospho-D-glycerate <=> 3-Phosphonooxypyruvate. 3-Phospho-D-glycerate + NAD+ <=> 3-Phosphonooxypyruvate + NADH + H+ (R01513, EC 1.1.1.95). Catalysed by D-3-phosphoglycerate dehydrogenase / 2-oxoglutarate reductase: PARA_06450.
  Glycerone phosphate <=> Methylglyoxal. Glycerone phosphate <=> Methylglyoxal + Orthophosphate (R01016, EC 4.2.3.3). Catalysed by methylglyoxal synthase: PARA_19390.
  D-Ribose 5-phosphate <=> 5-Phospho-alpha-D-ribose 1-diphosphate. ATP + D-Ribose 5-phosphate <=> AMP + 5-Phospho-alpha-D-ribose 1-diphosphate (R01049, EC 2.7.6.1). Catalysed by ribose-phosphate pyrophosphokinase: PARA_14080.
  Glutaconyl-1-CoA <=> Crotonoyl-CoA. Glutaconyl-1-CoA <=> Crotonoyl-CoA + CO2 (R03028, EC 1.3.8.6, 7.2.4.5). Catalysed by carboxybiotin decarboxylase: PARA_18720.
  L-Serine <=> O-Acetyl-L-serine. L-Serine + Acetyl-CoA <=> O-Acetyl-L-serine + CoA (R00586, EC 2.3.1.30). Catalysed by serine O-acetyltransferase: PARA_02820, PARA_06230.
  L-Serine <=> 5,10-Methylenetetrahydromethanopterin. L-Serine + 5,6,7,8-Tetrahydromethanopterin <=> 5,10-Methylenetetrahydromethanopterin + Glycine + H2O (R09099, EC 2.1.2.1). Catalysed by glycine hydroxymethyltransferase: PARA_01610.
  2-Phospho-D-glycerate <=> 3-Phospho-D-glycerate (R01518, EC 5.4.2.11). Catalysed by 2,3-bisphosphoglycerate-dependent phosphoglycerate mutase: PARA_04760.
  alpha-D-Glucose 6-phosphate <=> beta-D-Fructose 6-phosphate (R02740, EC 5.3.1.9). Catalysed by glucose-6-phosphate isomerase: PARA_15140.
  Formate <=> CO2. Formate + NAD+ <=> H+ + CO2 + NADH (R00519, EC 1.17.1.9). Catalysed by formate dehydrogenase major subunit: fdhF; formate dehydrogenase iron-sulfur subunit: PARA_13690; formate dehydrogenase subunit gamma: PARA_13680.
  L-Aspartate 4-semialdehyde <=> (2S,4S)-4-Hydroxy-2,3,4,5-tetrahydrodipicolinate. L-Aspartate 4-semialdehyde + Pyruvate <=> (2S,4S)-4-Hydroxy-2,3,4,5-tetrahydrodipicolinate + H2O (R10147, EC 4.3.3.7). Catalysed by 4-hydroxy-tetrahydrodipicolinate synthase: PARA_09010.
  Ammonia <=> L-Glutamine. ATP + L-Glutamate + Ammonia <=> ADP + Orthophosphate + L-Glutamine (R00253, EC 6.3.1.2). Catalysed by glutamine synthetase: PARA_02880.
  3'-Phosphoadenylyl sulfate <=> Adenylyl sulfate. 3'-Phosphoadenylyl sulfate + H2O <=> Adenylyl sulfate + Orthophosphate (R00508, EC 3.1.3.7). Catalysed by 3'(2'), 5'-bisphosphate nucleotidase: PARA_07330.
  O-Succinyl-L-homoserine + Hydrogen sulfide <=> L-Homocysteine + Succinate (R01288, EC 2.5.1.48). Catalysed by cystathionine gamma-synthase: PARA_12220.
  Thiosulfate <=> Sulfite. Thiosulfate + Cyanide ion <=> Sulfite + Thiocyanate (R01931, EC 2.8.1.1). Catalysed by thiosulfate sulfurtransferase: PARA_04830; thiosulfate sulfurtransferase: PARA_03510.
  D-Glucose 1-phosphate <=> UDP-glucose. UTP + D-Glucose 1-phosphate <=> Diphosphate + UDP-glucose (R00289, EC 2.7.7.9). Catalysed by UTP--glucose-1-phosphate uridylyltransferase: PARA_10330.
  O-Phospho-L-serine <=> L-Serine. O-Phospho-L-serine + H2O <=> L-Serine + Orthophosphate (R00582, EC 3.1.3.3). Catalysed by phosphoserine phosphatase: PARA_01990.
  D-Fructose 1-phosphate <=> Glycerone phosphate. D-Fructose 1-phosphate <=> Glycerone phosphate + D-Glyceraldehyde (R02568, EC 4.1.2.13). Catalysed by fructose-bisphosphate aldolase, class II: PARA_08440.
  D-Glucose 1-phosphate <=> alpha-D-Glucose. D-Glucose 1-phosphate + H2O <=> alpha-D-Glucose + Orthophosphate (R00947, EC 3.1.3.10). Catalysed by glucose-1-phosphatase: agp (PARA_02610).
  alpha-D-Glucose <=> beta-D-Glucose (R01602, EC 5.1.3.3). Catalysed by aldose 1-epimerase: PARA_11210.
  myo-Inositol <=> 2,4,6/3,5-Pentahydroxycyclohexanone. myo-Inositol + NAD+ <=> 2,4,6/3,5-Pentahydroxycyclohexanone + NADH + H+ (R01183, EC 1.1.1.18). Catalysed by myo-inositol 2-dehydrogenase / D-chiro-inositol 1-dehydrogenase: PARA_09500.
  2,4,6/3,5-Pentahydroxycyclohexanone <=> 3D-3,5/4-Trihydroxycyclohexane-1,2-dione. 2,4,6/3,5-Pentahydroxycyclohexanone <=> 3D-3,5/4-Trihydroxycyclohexane-1,2-dione + H2O (R02782, EC 4.2.1.44). Catalysed by inosose dehydratase: PARA_09510.
  3D-3,5/4-Trihydroxycyclohexane-1,2-dione <=> 5-Deoxy-D-glucuronate. 3D-3,5/4-Trihydroxycyclohexane-1,2-dione + H2O <=> 5-Deoxy-D-glucuronate (R08603, EC 3.7.1.22). Catalysed by 3D-(3,5/4)-trihydroxycyclohexane-1,2-dione acylhydrolase (decyclizing): PARA_09520.
  5-Deoxy-D-glucuronate <=> 2-Deoxy-5-keto-D-gluconic acid (R08503, EC 5.3.1.30). Catalysed by 5-deoxy-glucuronate isomerase: PARA_09430.
  2-Deoxy-5-keto-D-gluconic acid <=> 2-Deoxy-5-keto-D-gluconic acid 6-phosphate. 2-Deoxy-5-keto-D-gluconic acid + ATP <=> 2-Deoxy-5-keto-D-gluconic acid 6-phosphate + ADP (R05661, EC 2.7.1.92). Catalysed by 5-dehydro-2-deoxygluconokinase: PARA_09530.
  Benzoyl phosphate <=> Benzoate. Benzoyl phosphate + H2O <=> Benzoate + Orthophosphate (R01421, EC 3.6.1.7). Catalysed by acylphosphatase: PARA_16010.
  Pyridoxamine <=> Pyridoxal. Pyridoxamine + H2O + Oxygen <=> Pyridoxal + Ammonia + Hydrogen peroxide (R01710, EC 1.4.3.5). Catalysed by pyridoxamine 5'-phosphate oxidase: PARA_05290.
  Pyridoxine <=> Pyridoxal. Pyridoxine + Oxygen <=> Pyridoxal + Hydrogen peroxide (R01711, EC 1.4.3.5). Catalysed by pyridoxamine 5'-phosphate oxidase: PARA_05290.
  L-Homoserine <=> O-Phospho-L-homoserine. ATP + L-Homoserine <=> ADP + O-Phospho-L-homoserine (R01771, EC 2.7.1.39). Catalysed by homoserine kinase: PARA_11340.
  O-Phospho-L-homoserine <=> L-Threonine. O-Phospho-L-homoserine + H2O <=> L-Threonine + Orthophosphate (R01466, EC 4.2.3.1). Catalysed by threonine synthase: PARA_11350.
  L-Homoserine <=> L-Aspartate 4-semialdehyde. L-Homoserine + NAD+ <=> L-Aspartate 4-semialdehyde + NADH + H+ (R01773, EC 1.1.1.3). Catalysed by bifunctional aspartokinase / homoserine dehydrogenase 1: PARA_11330.
  L-Homoserine <=> L-Aspartate 4-semialdehyde. L-Homoserine + NADP+ <=> L-Aspartate 4-semialdehyde + NADPH + H+ (R01775, EC 1.1.1.3). Catalysed by bifunctional aspartokinase / homoserine dehydrogenase 1: PARA_11330.
  L-Homoserine <=> O-Succinyl-L-homoserine. Succinyl-CoA + L-Homoserine <=> CoA + O-Succinyl-L-homoserine (R01777, EC 2.3.1.46). Catalysed by homoserine O-acetyltransferase/O-succinyltransferase: PARA_14720.
  Pectate <=> 4-(4-Deoxy-alpha-D-gluc-4-enuronosyl)-D-galacturonate. Pectate <=> 4-(4-Deoxy-alpha-D-gluc-4-enuronosyl)-D-galacturonate + Pectate (R02361, EC 4.2.2.2). Catalysed by pectate lyase: PARA_10800.
  N-Succinyl-LL-2,6-diaminoheptanedioate <=> LL-2,6-Diaminoheptanedioate. N-Succinyl-LL-2,6-diaminoheptanedioate + H2O <=> Succinate + LL-2,6-Diaminoheptanedioate (R02734, EC 3.5.1.18). Catalysed by succinyl-diaminopimelate desuccinylase: PARA_12970.
  LL-2,6-Diaminoheptanedioate <=> meso-2,6-Diaminoheptanedioate (R02735, EC 5.1.1.7). Catalysed by diaminopimelate epimerase: PARA_09250.
  meso-2,6-Diaminoheptanedioate <=> L-Lysine. meso-2,6-Diaminoheptanedioate <=> L-Lysine + CO2 (R00451, EC 4.1.1.20). Catalysed by diaminopimelate decarboxylase: PARA_08370.
  D-Fructose <=> D-Fructose 1-phosphate. Protein N(pi)-phospho-L-histidine + D-Fructose <=> Protein histidine + D-Fructose 1-phosphate (R03232, EC 2.7.1.202). Catalysed by fructose PTS system EIIBC or EIIC component: PARA_05370.
  O-Phospho-L-serine <=> 3-Phosphonooxypyruvate. O-Phospho-L-serine + 2-Oxoglutarate <=> 3-Phosphonooxypyruvate + L-Glutamate (R04173, EC 2.6.1.52). Catalysed by phosphoserine aminotransferase: PARA_13600.
  2,3,4,5-Tetrahydrodipicolinate <=> (2S,4S)-4-Hydroxy-2,3,4,5-tetrahydrodipicolinate. 2,3,4,5-Tetrahydrodipicolinate + NAD+ + H2O <=> (2S,4S)-4-Hydroxy-2,3,4,5-tetrahydrodipicolinate + NADH + H+ (R04198, EC 1.17.1.8). Catalysed by 4-hydroxy-tetrahydrodipicolinate reductase: PARA_15620.
  2,3,4,5-Tetrahydrodipicolinate <=> (2S,4S)-4-Hydroxy-2,3,4,5-tetrahydrodipicolinate. 2,3,4,5-Tetrahydrodipicolinate + NADP+ + H2O <=> (2S,4S)-4-Hydroxy-2,3,4,5-tetrahydrodipicolinate + NADPH + H+ (R04199, EC 1.17.1.8). Catalysed by 4-hydroxy-tetrahydrodipicolinate reductase: PARA_15620.
  2,3,4,5-Tetrahydrodipicolinate <=> N-Succinyl-2-L-amino-6-oxoheptanedioate. Succinyl-CoA + 2,3,4,5-Tetrahydrodipicolinate + H2O <=> CoA + N-Succinyl-2-L-amino-6-oxoheptanedioate (R04365, EC 2.3.1.117). Catalysed by 2,3,4,5-tetrahydropyridine-2,6-dicarboxylate N-succinyltransferase: PARA_15410.
  2,4-Diamino-6-nitrotoluene <=> 2,4-Diamino-6-hydroxylaminotoluene (R08034, EC 1.12.99.6). Catalysed by hydrogenase large subunit: PARA_06480; hydrogenase small subunit: PARA_06510.
  1D-chiro-Inositol <=> 1-Keto-D-chiro-inositol. 1D-chiro-Inositol + NAD+ <=> 1-Keto-D-chiro-inositol + NADH + H+ (R09951, EC 1.1.1.369). Catalysed by myo-inositol 2-dehydrogenase / D-chiro-inositol 1-dehydrogenase: PARA_09500.

Other genes on the map:
  PARA_11120: [2Fe-2S] ferredoxin [K04755]

Modules complete in this genome:
  Pentose phosphate pathway, oxidative phase, glucose-6P => ribulose-5P (M00006)
  Pentose phosphate pathway, non-oxidative phase, fructose-6P => ribose-5P (M00007)
  Phosphate acetyltransferase-acetate kinase pathway, acetyl-CoA => acetate (M00579)
  CAM (Crassulacean acid metabolism), dark (M00168)
